A KEGG organism pathway
Organism: Vibrio navarrensis (Prokaryotes > Bacteria > other Gammaproteobacteria > Vibrio)
Genes are placed on KEGG's reference pathway by orthology. The organism may not use every step.
Only part of this genome's gene assignments is listed here.

[Reaction sequence 1]
Step 1: ADP => dADP. dADP + Thioredoxin disulfide + H2O <=> Thioredoxin + ADP (R02017, EC 1.17.4.1). Catalysed by ribonucleoside-diphosphate reductase alpha chain: nrdA (IF132_09400); ribonucleoside-diphosphate reductase beta chain: nrdB (IF132_09405).
Step 2: dADP <=> dATP. ATP + dADP <=> ADP + dATP (R01137, EC 2.7.4.6). Catalysed by nucleoside-diphosphate kinase: ndk (IF132_12215).
Step 3: New starting compound: GDP => dGDP. dGDP + Thioredoxin disulfide + H2O <=> GDP + Thioredoxin (R02019, EC 1.17.4.1). Catalysed by ribonucleoside-diphosphate reductase alpha chain: nrdA; ribonucleoside-diphosphate reductase beta chain: nrdB.
Step 4: dGDP <=> dGTP. ATP + dGDP <=> ADP + dGTP (R01857, EC 2.7.4.6). Catalysed by nucleoside-diphosphate kinase: ndk.
Step 5: New starting compound: CDP => dCDP. dCDP + Thioredoxin disulfide + H2O <=> Thioredoxin + CDP (R02024, EC 1.17.4.1). Catalysed by ribonucleoside-diphosphate reductase alpha chain: nrdA; ribonucleoside-diphosphate reductase beta chain: nrdB.
Step 6: dCDP <=> dCTP. ATP + dCDP <=> ADP + dCTP (R02326, EC 2.7.4.6). Catalysed by nucleoside-diphosphate kinase: ndk.
Step 7: New starting compound: UDP <=> dUDP. dUDP + Thioredoxin disulfide + H2O <=> Thioredoxin + UDP (R02018, EC 1.17.4.1). Catalysed by ribonucleoside-diphosphate reductase alpha chain: nrdA; ribonucleoside-diphosphate reductase beta chain: nrdB.
Step 8: dUDP <=> dUTP. ATP + dUDP <=> ADP + dUTP (R02331, EC 2.7.4.6). Catalysed by nucleoside-diphosphate kinase: ndk.

[Reaction sequence 2]
Step 1: IMP => N6-(1,2-Dicarboxyethyl)-AMP. GTP + IMP + L-Aspartate <=> GDP + Orthophosphate + N6-(1,2-Dicarboxyethyl)-AMP (R01135, EC 6.3.4.4). Catalysed by adenylosuccinate synthase: IF132_16735.
Step 2: N6-(1,2-Dicarboxyethyl)-AMP => AMP. N6-(1,2-Dicarboxyethyl)-AMP <=> Fumarate + AMP (R01083, EC 4.3.2.2). Catalysed by adenylosuccinate lyase: purB (IF132_20785).
Step 3: AMP <=> ADP. ATP + AMP <=> 2 ADP (R00127, EC 2.7.4.3). Catalysed by adenylate kinase: adk (IF132_11195).
Step 4: ADP <=> ATP. ATP + NDP <=> ADP + Nucleoside triphosphate (R00331, EC 2.7.4.6). Catalysed by nucleoside-diphosphate kinase: ndk.

[Reaction sequence 3 (genes listed for only part of it)]
Step 1: AMP => IMP. Reaction R00181.
Step 2: IMP => Inosine. IMP + H2O <=> Inosine + Orthophosphate (R01126, EC 3.1.3.5). Catalysed by 5'/3'-nucleotidase: surE (IF132_18150); 5'-nucleotidase / UDP-sugar diphosphatase: IF132_11515, IF132_21125.
Step 3: From the substrate of step 1: AMP => Adenosine. AMP + H2O <=> Adenosine + Orthophosphate (R00183, EC 3.1.3.5). Catalysed by 5'/3'-nucleotidase: surE; 5'-nucleotidase / UDP-sugar diphosphatase: IF132_11515, IF132_21125.
Step 4: Adenosine => Inosine. Adenosine + H2O <=> Inosine + Ammonia (R01560, EC 3.5.4.4). Catalysed by purine-nucleoside/S-methyl-5'-thioadenosine phosphorylase / adenosine deaminase: pgeF (IF132_12445).
Step 5: Inosine <=> Hypoxanthine. Inosine + Orthophosphate <=> Hypoxanthine + alpha-D-Ribose 1-phosphate (R01863, EC 2.4.2.1). Catalysed by purine-nucleoside phosphorylase: deoD (IF132_02430), deoD (IF132_18845); purine-nucleoside/S-methyl-5'-thioadenosine phosphorylase / adenosine deaminase: pgeF.
Step 6: Hypoxanthine => Xanthine. Reaction R01768 or R01769.
Step 7: Xanthine => Urate. Reaction R02103 or R02107.

[Reaction sequence 4 (genes listed for only part of it)]
Step 1: IMP => Xanthosine 5'-phosphate. IMP + NAD+ + H2O <=> Xanthosine 5'-phosphate + NADH + H+ (R01130, EC 1.1.1.205). Catalysed by IMP dehydrogenase: guaB (IF132_12160).
Step 2: Xanthosine 5'-phosphate => GMP. Reaction R01230 or R01231.
Step 3: GMP <=> GDP. ATP + GMP <=> ADP + GDP (R00332, EC 2.7.4.8). Catalysed by guanylate kinase: gmk (IF132_14425).
Step 4: GDP <=> GTP. ATP + GDP <=> ADP + GTP (R00330, EC 2.7.4.6). Catalysed by nucleoside-diphosphate kinase: ndk.

[Reaction sequence 5 (genes listed for only part of it)]
Step 1: UMP <=> UDP. ATP + UMP <=> ADP + UDP (R00158, EC 2.7.4.22). Catalysed by uridylate kinase: pyrH (IF132_19245).
Step 2: UDP <=> UTP. ATP + UDP <=> ADP + UTP (R00156, EC 2.7.4.6). Catalysed by nucleoside-diphosphate kinase: ndk.
Step 3: UTP => CTP. Reaction R00571 or R00573.
Step 4: CTP <=> CDP. ATP + CDP <=> ADP + CTP (R00570, EC 2.7.4.6). Catalysed by nucleoside-diphosphate kinase: ndk.

[Reaction sequence 6 (genes listed for only part of it)]
Step 1: GMP => Guanosine. GMP + H2O <=> Guanosine + Orthophosphate (R01227, EC 3.1.3.5). Catalysed by 5'/3'-nucleotidase: surE; 5'-nucleotidase / UDP-sugar diphosphatase: IF132_11515, IF132_21125.
Step 2: Guanosine <=> Guanine. Guanosine + Orthophosphate <=> Guanine + alpha-D-Ribose 1-phosphate (R02147, EC 2.4.2.1). Catalysed by purine-nucleoside phosphorylase: deoD; purine-nucleoside/S-methyl-5'-thioadenosine phosphorylase / adenosine deaminase: pgeF.
Step 3: Guanine => Xanthine. Reaction R01676.
Step 4: Xanthine => Urate. Reaction R02103 or R02107.

[Further reactions]
  dTDP <=> dTTP. ATP + dTDP <=> ADP + dTTP (R02093, EC 2.7.4.6). Catalysed by nucleoside-diphosphate kinase: ndk.
  Adenine <=> AMP. AMP + Diphosphate <=> Adenine + 5-Phospho-alpha-D-ribose 1-diphosphate (R00190, EC 2.4.2.7). Catalysed by adenine phosphoribosyltransferase: apt (IF132_19915).
  Hypoxanthine => IMP. IMP + Diphosphate <=> Hypoxanthine + 5-Phospho-alpha-D-ribose 1-diphosphate (R01132, EC 2.4.2.8). Catalysed by hypoxanthine phosphoribosyltransferase: hpt (IF132_18395).
  dGMP => Deoxyguanosine. dGMP + H2O <=> Deoxyguanosine + Orthophosphate (R01968, EC 3.1.3.5, 3.1.3.89). Catalysed by 5'/3'-nucleotidase: surE; 5'-deoxynucleotidase: yfbR (IF132_10690); 5'-nucleotidase / UDP-sugar diphosphatase: IF132_11515, IF132_21125.
  Deoxyguanosine <=> Guanine. Deoxyguanosine + Orthophosphate <=> Guanine + 2-Deoxy-D-ribose 1-phosphate (R01969, EC 2.4.2.1). Catalysed by purine-nucleoside phosphorylase: deoD.
  Guanine => GMP. GMP + Diphosphate <=> Guanine + 5-Phospho-alpha-D-ribose 1-diphosphate (R01229, EC 2.4.2.22, 2.4.2.8). Catalysed by hypoxanthine phosphoribosyltransferase: hpt; xanthine phosphoribosyltransferase: tet(34) (IF132_11950).
  dGMP <=> dGDP. ATP + dGMP <=> ADP + dGDP (R02090, EC 2.7.4.8). Catalysed by guanylate kinase: gmk.
  Uracil => UMP. UMP + Diphosphate <=> Uracil + 5-Phospho-alpha-D-ribose 1-diphosphate (R00966, EC 2.4.2.9). Catalysed by uracil phosphoribosyltransferase: upp (IF132_19400).
  UMP => Uridine. UMP + H2O <=> Uridine + Orthophosphate (R00963, EC 3.1.3.5, 3.1.3.-). Catalysed by 5'/3'-nucleotidase: surE; pyrimidine 5'-nucleotidase: yjjG (IF132_01995); 5'-nucleotidase / UDP-sugar diphosphatase: IF132_11515, IF132_21125.
  Uridine => UMP. ATP + Uridine <=> ADP + UMP (R00964, EC 2.7.1.48). Catalysed by uridine kinase: udk (IF132_20415).
  Uridine => UMP. GTP + Uridine <=> GDP + UMP (R00968, EC 2.7.1.48). Catalysed by uridine kinase: udk.
  Uridine <=> Uracil. Uridine + Orthophosphate <=> Uracil + alpha-D-Ribose 1-phosphate (R01876, EC 2.4.2.3). Catalysed by uridine phosphorylase: udp (IF132_10335).
  CMP => Cytidine. CMP + H2O <=> Cytidine + Orthophosphate (R00511, EC 3.1.3.5, 3.1.3.-). Catalysed by 5'/3'-nucleotidase: surE; pyrimidine 5'-nucleotidase: yjjG; 5'-nucleotidase / UDP-sugar diphosphatase: IF132_11515, IF132_21125.
  Cytidine => CMP. ATP + Cytidine <=> ADP + CMP (R00513, EC 2.7.1.48). Catalysed by uridine kinase: udk.
  CMP <=> CDP. ATP + CMP <=> ADP + CDP (R00512, EC 2.7.4.25). Catalysed by CMP/dCMP kinase: cmk (IF132_20585).
  Cytidine => CMP. GTP + Cytidine <=> GDP + CMP (R00517, EC 2.7.1.48). Catalysed by uridine kinase: udk.
  Cytidine => Uridine. Cytidine + H2O <=> Uridine + Ammonia (R01878, EC 3.5.4.5). Catalysed by cytidine deaminase: cdd (IF132_08820).
  dUMP => Deoxyuridine. dUMP + H2O <=> Deoxyuridine + Orthophosphate (R02102, EC 3.1.3.5, 3.1.3.89, 3.1.3.-). Catalysed by 5'/3'-nucleotidase: surE; 5'-deoxynucleotidase: yfbR; pyrimidine 5'-nucleotidase: yjjG; 5'-nucleotidase / UDP-sugar diphosphatase: IF132_11515, IF132_21125.
  dCMP => Deoxycytidine. dCMP + H2O <=> Deoxycytidine + Orthophosphate (R01664, EC 3.1.3.5, 3.1.3.89, 3.1.3.-). Catalysed by 5'/3'-nucleotidase: surE; 5'-deoxynucleotidase: yfbR; pyrimidine 5'-nucleotidase: yjjG; 5'-nucleotidase / UDP-sugar diphosphatase: IF132_11515, IF132_21125.
  dCMP <=> dCDP. ATP + dCMP <=> ADP + dCDP (R01665, EC 2.7.4.25). Catalysed by CMP/dCMP kinase: cmk.
  Deoxycytidine => Deoxyuridine. Deoxycytidine + H2O <=> Deoxyuridine + Ammonia (R02485, EC 3.5.4.5). Catalysed by cytidine deaminase: cdd.
  dTMP => Thymidine. dTMP + H2O <=> Thymidine + Orthophosphate (R01569, EC 3.1.3.5, 3.1.3.89, 3.1.3.-). Catalysed by 5'/3'-nucleotidase: surE; 5'-deoxynucleotidase: yfbR; pyrimidine 5'-nucleotidase: yjjG; 5'-nucleotidase / UDP-sugar diphosphatase: IF132_11515, IF132_21125.
  Thymidine <=> Thymine. Thymidine + Orthophosphate <=> Thymine + 2-Deoxy-D-ribose 1-phosphate (R01570, EC 2.4.2.4). Catalysed by thymidine phosphorylase: deoA (IF132_18835).
  dTTP => dTMP. dTTP + H2O <=> dTMP + Diphosphate (R11323, EC 3.6.1.9, 3.6.1.-). Catalysed by nucleoside triphosphate diphosphatase: mazG (IF132_18115); nucleoside triphosphate pyrophosphatase: maf (IF132_17590).
  Adenosine <=> Adenine. Adenosine + Orthophosphate <=> Adenine + alpha-D-Ribose 1-phosphate (R01561, EC 2.4.2.1). Catalysed by purine-nucleoside phosphorylase: deoD; purine-nucleoside/S-methyl-5'-thioadenosine phosphorylase / adenosine deaminase: pgeF.
  Xanthine => Xanthosine 5'-phosphate. Xanthosine 5'-phosphate + Diphosphate <=> Xanthine + 5-Phospho-alpha-D-ribose 1-diphosphate (R02142, EC 2.4.2.22, 2.4.2.8). Catalysed by hypoxanthine phosphoribosyltransferase: hpt; xanthine phosphoribosyltransferase: tet(34).
  Xanthosine 5'-phosphate => Xanthosine. Xanthosine 5'-phosphate + H2O <=> Xanthosine + Orthophosphate (R02719, EC 3.1.3.5). Catalysed by 5'/3'-nucleotidase: surE; 5'-nucleotidase / UDP-sugar diphosphatase: IF132_11515, IF132_21125.
  Xanthosine <=> Xanthine. Xanthosine + Orthophosphate <=> Xanthine + alpha-D-Ribose 1-phosphate (R02297, EC 2.4.2.1). Catalysed by purine-nucleoside phosphorylase: deoD.
  ATP => AMP. ATP + H2O <=> AMP + Diphosphate (R00087, EC 3.6.1.9). Catalysed by nucleoside triphosphate diphosphatase: mazG.
  ATP => dATP. ATP + Formate <=> dATP + CO2 + H2O (R11634, EC 1.1.98.6). Catalysed by ribonucleoside-triphosphate reductase (formate): nrdD (IF132_04165).
  GTP => GMP. GTP + H2O <=> GMP + Diphosphate (R00426, EC 3.6.1.9). Catalysed by nucleoside triphosphate diphosphatase: mazG.
  GTP => dGTP. GTP + Formate <=> dGTP + CO2 + H2O (R11633, EC 1.1.98.6). Catalysed by ribonucleoside-triphosphate reductase (formate): nrdD.
  UTP => UMP. UTP + H2O <=> UMP + Diphosphate (R00662, EC 3.6.1.9, 3.6.1.-). Catalysed by nucleoside triphosphate diphosphatase: mazG; nucleoside triphosphate pyrophosphatase: maf.
  UTP => dUTP. UTP + Formate <=> dUTP + CO2 + H2O (R11635, EC 1.1.98.6). Catalysed by ribonucleoside-triphosphate reductase (formate): nrdD.
  CTP => CMP. CTP + H2O <=> CMP + Diphosphate (R00515, EC 3.6.1.9, 3.6.1.-). Catalysed by nucleoside triphosphate diphosphatase: mazG; nucleoside triphosphate pyrophosphatase: maf.
  CTP => dCTP. CTP + Formate <=> dCTP + CO2 + H2O (R11636, EC 1.1.98.6). Catalysed by ribonucleoside-triphosphate reductase (formate): nrdD.
  dIDP <=> dITP. ATP + dIDP <=> ADP + dITP (R03530, EC 2.7.4.6). Catalysed by nucleoside-diphosphate kinase: ndk.
  2'-Deoxyinosine 5'-phosphate => Deoxyinosine. 2'-Deoxyinosine 5'-phosphate + H2O <=> Deoxyinosine + Orthophosphate (R12958, EC 3.1.3.5, 3.1.3.89). Catalysed by 5'/3'-nucleotidase: surE; 5'-deoxynucleotidase: yfbR; 5'-nucleotidase / UDP-sugar diphosphatase: IF132_11515, IF132_21125.
  Deoxyinosine <=> Hypoxanthine. Deoxyinosine + Orthophosphate <=> Hypoxanthine + 2-Deoxy-D-ribose 1-phosphate (R02748, EC 2.4.2.1). Catalysed by purine-nucleoside phosphorylase: deoD.
  XTP => XDP. XTP + H2O <=> XDP + Orthophosphate (R12589, EC 3.6.1.73). Catalysed by inosine/xanthosine triphosphatase: yjjX (IF132_12470).
  ITP => IDP. ITP + H2O <=> IDP + Orthophosphate (R00719, EC 3.6.1.73). Catalysed by inosine/xanthosine triphosphatase: yjjX.
  IDP <=> ITP. ATP + IDP <=> ADP + ITP (R00722, EC 2.7.4.6). Catalysed by nucleoside-diphosphate kinase: ndk.
  dAMP <=> dADP. ATP + dAMP <=> ADP + dADP (R01547, EC 2.7.4.3). Catalysed by adenylate kinase: adk.
  dAMP => Deoxyadenosine. dAMP + H2O <=> Deoxyadenosine + Orthophosphate (R02088, EC 3.1.3.5, 3.1.3.89). Catalysed by 5'/3'-nucleotidase: surE; 5'-deoxynucleotidase: yfbR; 5'-nucleotidase / UDP-sugar diphosphatase: IF132_11515, IF132_21125.
  Deoxyadenosine <=> Adenine. Deoxyadenosine + Orthophosphate <=> Adenine + 2-Deoxy-D-ribose 1-phosphate (R02557, EC 2.4.2.1). Catalysed by purine-nucleoside phosphorylase: deoD.

This pathway is Nucleotide metabolism - Vibrio navarrensis.
KEGG pathway vnv01232
Class: Pathway map

[Modules complete in this genome]
  Adenine ribonucleotide biosynthesis, IMP => ADP,ATP (M00049)
  Deoxyribonucleotide biosynthesis, ADP/GDP/CDP/UDP => dATP/dGTP/dCTP/dUTP (M00053)
